KBase model GCF_000027345.1: Valine, leucine and isoleucine biosynthesis
Organism: Mycoplasmoides pneumoniae M129
3 reactions.
The model file names no subsystems; reactions are grouped by the subsystem or pathway that their identifiers have in BiGG, VMH, KEGG or MetaCyc, so a group may be only a fragment of its pathway.

1. (R)-2,3-Dihydroxy-3-methylpentanoate hydro-lyase (rxn03437_c0), EC 4.2.1.9
   2,3-Dihydroxy-3-methylvalerate -> H2O + 3MOP  (cytosol)

2. L-Isoleucine:NAD+ oxidoreductase(deaminating) (rxn01573_c0), EC 1.4.1.9
   NADH + NH3 + H+ + 3MOP -> H2O + NAD + L-Isoleucine  (cytosol)

3. acetyl-CoA:3-methyl-2-oxobutanoate C-acetyltransferase (thioester-hydrolysing, carboxymethyl-forming) (rxn00902_c0), EC 2.3.3.13, 4.1.3.12
   H2O + Acetyl-CoA + 3-Methyl-2-oxobutanoate -> CoA + H+ + 2-Isopropylmalate  (cytosol)